A KEGG organism pathway
Organism: Macrococcus animalis (Prokaryotes > Bacteria > Bacilli > Macrococcus)
Genes are placed on KEGG's reference pathway by orthology. The organism may not use every step.
Only part of this genome's gene assignments is listed here.

[Reactions]
  Nitrous oxide => Nitrogen. Nitrogen + 2 Ferricytochrome c + H2O <=> Nitrous oxide + 2 Ferrocytochrome c + 2 H+ (R02804, EC 1.7.2.4). Catalysed by nitrous-oxide reductase: nosZ (ACMGE9_04055).
  Nitrate => Nitrite. Nitrite + Acceptor + H2O <=> Nitrate + Reduced acceptor (R00798, EC 1.7.99.-). Catalysed by nitrate reductase / nitrite oxidoreductase, beta subunit: narH (ACMGE9_05655); nitrate reductase gamma subunit: narI (ACMGE9_05645).
  Nitrite => Ammonia. Ammonia + 3 NAD+ + 2 H2O <=> Nitrite + 3 NADH + 3 H+ (R00787, EC 1.7.1.4). Catalysed by nitrite reductase [NAD(P)H] large subunit: nirB (ACMGE9_10740).
  Nitrate => Nitrite. Nitrate + Hydroquinone <=> Nitrite + Quinone + H2O (R09497, EC 1.7.5.1). Catalysed by nitrate reductase / nitrite oxidoreductase, beta subunit: narH; nitrate reductase gamma subunit: narI.

This pathway is Nitrogen cycle - Macrococcus animalis.
KEGG pathway manm01310
Class: Pathway map
